Tyrosine metabolism - Yersinia hibernica LC20
KEGG pathway yel00350
Organism: Yersinia hibernica LC20 (Prokaryotes > Bacteria > Enterobacteria > Yersinia)
Derived from the reference map by orthology, which does not show that the pathway is active here.
Class: Metabolism > Amino acid metabolism

Reactions
L-Tyrosine <=> 3-(4-Hydroxyphenyl)pyruvate. L-Tyrosine + 2-Oxoglutarate <=> 3-(4-Hydroxyphenyl)pyruvate + L-Glutamate (R00734, EC 2.6.1.1, 2.6.1.57, 2.6.1.9). Catalysed by aspartate aminotransferase: LC20_03451; histidinol-phosphate aminotransferase: LC20_04360, LC20_01993; aromatic-amino-acid transaminase: LC20_00531.
Succinate semialdehyde => Succinate. Succinate semialdehyde + NAD+ + H2O <=> Succinate + NADH + H+ (R00713, EC 1.2.1.16). Catalysed by succinate-semialdehyde dehydrogenase / glutarate-semialdehyde dehydrogenase: gabD (LC20_00612).
Succinate semialdehyde => Succinate. Succinate semialdehyde + NADP+ + H2O <=> Succinate + NADPH + H+ (R00714, EC 1.2.1.16, 1.2.1.79). Catalysed by succinate-semialdehyde dehydrogenase / glutarate-semialdehyde dehydrogenase: gabD.
3,4-Dihydroxyphenylethyleneglycol <=> 3,4-Dihydroxymandelaldehyde. 3,4-Dihydroxyphenylethyleneglycol + NAD+ <=> 3,4-Dihydroxymandelaldehyde + NADH + H+ (R04880, EC 1.1.1.1). Catalysed by S-(hydroxymethyl)glutathione dehydrogenase / alcohol dehydrogenase: LC20_07335; acetaldehyde dehydrogenase / alcohol dehydrogenase: LC20_02542.

Compounds on the reference map, across all species
Pyruvate; Succinate; L-Tyrosine; Fumarate; Phenol; Acetoacetate; Succinate semialdehyde; 3,4-Dihydroxy-L-phenylalanine; Tyramine; Hydroquinone; Homogentisate; L-Noradrenaline; 2,5-Dihydroxybenzoate; 4-Hydroxyphenylacetate; L-Adrenaline; 4-Coumarate; Dopaquinone; 4-Maleylacetoacetate; 3,5-Diiodo-L-tyrosine; 4-Fumarylacetoacetate; 3,4-Dihydroxyphenylacetate; 3-(4-Hydroxyphenyl)pyruvate; Maleic acid; L-Dopachrome; Thyroxine; Rosmarinate; Maleylpyruvate; N-Methyltyramine; Triiodothyronine; 3-Fumarylpyruvate; 3-Iodo-L-tyrosine; 2-Oxohept-3-enedioate; 4-Chlorophenylacetate; Dopamine; 4-Hydroxyphenylacetaldehyde; (R)-3-(4-Hydroxyphenyl)lactate; 3,4-Dihydroxyphenylacetaldehyde; 3-(3,4-Dihydroxyphenyl)pyruvate; 5-Carboxy-2-oxohept-3-enedioate; 5,6-Dihydroxyindole-2-carboxylate; 5-Carboxymethyl-2-hydroxymuconate; 3-Amino-3-(4-hydroxyphenyl)propanoate; 2-Hydroxy-5-carboxymethylmuconate semialdehyde; 4-(L-Alanin-3-yl)-2-hydroxy-cis,cis-muconate 6-semialdehyde; 5-(L-Alanin-3-yl)-2-hydroxy-cis,cis-muconate 6-semialdehyde; 4-Hydroxyphenylacetyl-CoA; 2-Hydroxy-3-(4-hydroxyphenyl)propenoate; 3,4-Dihydroxyphenylethyleneglycol; 3,4-Dihydroxymandelaldehyde; 5,6-Dihydroxyindole; Indole-5,6-quinone; 3,4-Dihydroxymandelate; 3-Methoxy-4-hydroxyphenylacetaldehyde; Homovanillate; 3-Methoxy-4-hydroxyphenylglycolaldehyde; 3-Methoxy-4-hydroxymandelate; Gentisate aldehyde; 3-Methoxytyramine; L-Metanephrine; L-Normetanephrine; 3-Hydroxyphenylacetate; 3-Methoxy-4-hydroxyphenylethyleneglycol; 4-Hydroxyphenylacetylglutamic acid; p-Hydroxyphenylacetylglycine; 2-Hydroxyhepta-2,4-dienedioate; 2-Carboxy-2,3-dihydro-5,6-dihydroxyindole; 4-Hydroxyphenylethanol; Salidroside; Stizolobate; Stizolobinate; Hordenine; 2,4-Dihydroxyhept-2-enedioate; 3,4-Dihydroxyphenylpropanoate; Cysteinyldopa; Phaeomelanin; Eumelanin; 5,6-Indolequinone-2-carboxylic acid; (R)-3-(3,4-Dihydroxyphenyl)lactate

Related pathways
Citrate cycle (TCA cycle); Phenylalanine metabolism; Phenylalanine, tyrosine and tryptophan biosynthesis; Pyruvate metabolism; Butanoate metabolism
